AGORA 1.03 Bifidobacterium boum DSM 20432: Methionine and cysteine metabolism
Organism: Bifidobacterium boum DSM 20432
19 reactions and 19 genes.

1. Methyltransferase (5MTHCYST)
   5 Methyltetrahydropteroyltri L glutamate + S-Adenosyl-L-homocysteine + proton ⇌ S-Adenosyl-L-methionine + Tetrahydropteroyltri L glutamate  (cytosol)
   Genes: g.239935.CDS.97

2. Adenosylhomocysteinase (AHC)
   S-Adenosyl-L-homocysteine + Water ⇌ Adenosine + L-homocysteine  (cytosol)
   Genes: g.239935.CDS.615

3. O-Acetyl-L-homoserine acetate-lyase (AHSERL3)
   O-Acetyl-L-homoserine + Reduced thioredoxin + thiosulfate(2-) ⇌ acetate + proton + L-homocysteine + Sulfite + Oxidized thioredoxin  (cytosol)
   Genes: g.239935.CDS.486 or g.239935.CDS.1192 or g.239935.CDS.542

4. Cystathionine Beta-Synthase (CYSTS), EC 4.2.1.22
   L-homocysteine + L-serine → L-cystathionine + Water  (cytosol)
   Genes: g.239935.CDS.1060 or g.239935.CDS.1060

5. Cystathionine G-Lyase (CYSTGL), EC 4.4.1.1
   L-cystathionine + Water → 2-Oxobutanoate + L-cysteine + Ammonium  (cytosol)
   Genes: g.239935.CDS.1784 or g.239935.CDS.448

6. Cysteine Desulfhydrase (CYSDS), EC 4.4.1.1, 4.4.1.28, 4.4.1.8
   L-cysteine + Water → Hydrogen sulfide + Ammonium + pyruvate  (cytosol)
   Genes: g.239935.CDS.1784 or g.239935.CDS.448

7. O-acetylhomoserine (thiol)-lyase (AHSERL2), EC 2.5.1.49
   O-Acetyl-L-homoserine + Hydrogen sulfide → acetate + proton + L-homocysteine  (cytosol)
   Genes: g.239935.CDS.542 or g.239935.CDS.1192 or g.239935.CDS.486

8. Methionine Synthase (METS), EC 2.1.1.13
   5-Methyltetrahydrofolate + L-homocysteine → proton + L-methionine + 5,6,7,8-Tetrahydrofolate  (cytosol)

9. Methionine Adenosyltransferase (METAT), EC 2.5.1.6
   ATP + Water + L-methionine → S-Adenosyl-L-methionine + hydrogenphosphate + Diphosphate  (cytosol)
   Genes: g.239935.CDS.946 or g.239935.CDS.1516

10. 5 methyltetrahydropteroyltriglutamate homocysteine S methyltransferase (MTHPTGHM)
   5 Methyltetrahydropteroyltri L glutamate + L-homocysteine → L-methionine + Tetrahydropteroyltri L glutamate  (cytosol)
   Genes: g.239935.CDS.97

11. O-succinylhomoserine lyase (H2S), irreversible (SHSL2), EC 2.5.1.-, 2.5.1.48
   Hydrogen sulfide + O-Succinyl-L-homoserine → proton + L-homocysteine + Succinate  (cytosol)
   Genes: g.239935.CDS.486 or g.239935.CDS.542 or g.239935.CDS.1192

12. cystathionine b-lyase (CYSTL), EC 4.4.1.8
   L-cystathionine + Water → L-homocysteine + Ammonium + pyruvate  (cytosol)
   Genes: g.239935.CDS.1753

13. S-adenosylhomocysteine nucleosidase reversible (AHCYSNS_r), EC 3.2.2.9
   S-Adenosyl-L-homocysteine + Water ⇌ Adenine + S-Ribosyl-L-homocysteine  (cytosol)
   Genes: (g.239935.CDS.1130 or g.239935.CDS.1423) and (g.239935.CDS.1130 or g.239935.CDS.1423)

14. ribosylhomocysteinase (RHC)
   Water + S-Ribosyl-L-homocysteine → L-homocysteine + D-ribose  (cytosol)

15. S-ribosylhomocysteine cleavage enzyme (RHCCE), EC 4.4.1.21
   S-Ribosyl-L-homocysteine → 4,5-dihydroxy-2,3-pentanedione + L-homocysteine  (cytosol)
   Genes: g.239935.CDS.1264

16. homoserine O-trans-acetylase (HSERTA), EC 2.3.1.31
   Acetyl-CoA + L-homoserine ⇌ O-Acetyl-L-homoserine + Coenzyme A  (cytosol)
   Genes: g.239935.CDS.1572

17. homoserine O-succinyltransferase (HSST), EC 2.3.1.46
   L-homoserine + Succinyl-CoA → Coenzyme A + O-Succinyl-L-homoserine  (cytosol)
   Genes: g.239935.CDS.1463

18. 3-Mercaptolactate:NAD+ Oxidoreductase (MCLOR)
   3-Mercaptolactate + Nicotinamide adenine dinucleotide ⇌ proton + 3-mercaptopyruvate + Nicotinamide adenine dinucleotide - reduced  (cytosol)
   Genes: g.239935.CDS.1063 or g.239935.CDS.603

19. L-Serine Ammonia-Lyase Ec:4.3.1.17 (r0060)
   L-serine → Ammonium + pyruvate  (cytosol)
   Genes: g.239935.CDS.68